One subsystem of KBase model GCF_000590475.1, a genome-scale metabolic model of Stutzerimonas stutzeri: 13 reactions and 19 genes.
The model file names no subsystems; reactions are grouped by the subsystem or pathway that their identifiers have in BiGG, VMH, KEGG or MetaCyc, so a group may be only a fragment of its pathway.

- H2O + NAD + L-Lactaldehyde <=> NADH + 2 H+ + L-Lactate in the cytosol. (S)-lactaldehyde:NAD+ oxidoreductase (EC 1.2.1.-, 1.2.1.21, 1.2.1.22), encoded by CH92_RS04365 or (CH92_RS09470 and CH92_RS11420).
- 2 Cytochrome c3+ + L-Lactate <=> Pyruvate + 2 H+ + 2 Cytochrome c2+ in the cytosol. (S)-Lactate:ferricytochrome-c 2-oxidoreductase (EC 1.1.2.3), encoded by CH92_RS04435 and CH92_RS21005.
- O2 + Phosphate + Pyruvate + H+ => CO2 + H2O2 + Acetylphosphate in the cytosol. Pyruvate:oxygen 2-oxidoreductase (phosphorylating) (EC 1.2.3.3), encoded by CH92_RS16985.
- 2 Cytochrome c3+ + D-Lactate <=> Pyruvate + 2 H+ + 2 Cytochrome c2+ in the cytosol. (R)-Lactate:ferricytochrome-c 2-oxidoreductase (EC 1.1.2.4), encoded by CH92_RS07125.
- H2O + ATP + Pyruvate => Phosphate + AMP + Phosphoenolpyruvate + 3 H+ in the cytosol. ATP:pyruvate,water phosphotransferase (EC 2.7.9.2), encoded by CH92_RS08940.
- Phosphate + Oxaloacetate + H+ <=> H2O + CO2 + Phosphoenolpyruvate in the cytosol. phosphate:oxaloacetate carboxy-lyase (adding phosphate;phosphoenolpyruvate-forming) (EC 4.1.1.31), encoded by CH92_RS14795.
- NAD + D-Lactate <=> NADH + Pyruvate + H+ in the cytosol. (R)-Lactate:NAD+ oxidoreductase (EC 1.1.1.28), encoded by CH92_RS07125.
- H2O + (R)-S-Lactoylglutathione => GSH + H+ + D-Lactate in the cytosol. (R)-S-Lactoylglutathione hydrolase (EC 3.1.2.6), encoded by CH92_RS11840.
- (R)-S-Lactoylglutathione <=> GSH + 2-Oxopropanal in the cytosol. (R)-S-Lactoylglutathione methylglyoxal-lyase (isomerizing) (EC 4.4.1.5), encoded by CH92_RS20695 and CH92_RS20995 and CH92_RS05315.
- H2O + Acetyl-CoA + Glyoxalate => CoA + H+ + L-Malate in the cytosol. acetyl-CoA:glyoxylate C-acetyltransferase (thioester-hydrolysing, carboxymethyl-forming) (EC 2.3.3.9, 4.1.3.2), encoded by CH92_RS01765 and CH92_RS19015.
- FAD + H+ + L-Malate <=> Oxaloacetate + FADH2 in the cytosol. (S)-Malate:(acceptor) oxidoreductase (EC 1.1.5.4), encoded by CH92_RS04735.
- Oxaloacetate + H+ => CO2 + Pyruvate in the cytosol. oxaloacetate carboxy-lyase (pyruvate-forming) (EC 1.1.1.38, 1.1.1.40, 4.1.1.112), encoded by CH92_RS07705 or CH92_RS07710.
- NADP + L-Malate => NADPH + CO2 + Pyruvate in the cytosol. (S)-Malate:NADP+ oxidoreductase(oxaloacetate-decarboxylating) (EC 1.1.1.40), encoded by CH92_RS02420.

Subsystem: Pyruvate metabolism